Cardiolipin Biosynthesis CL(i-13:0/i-15:0/i-12:0/a-13:0)[rac] (SMP0510984)

Organism: Mus musculus
Category: Metabolite Pathway / Metabolic

Summary
Cardiolipin (CL) is an important component of the inner mitochondrial membrane where it constitutes about 20% of the total lipid composition. It is essential for the optimal function of numerous enzymes that are involved in mitochondrial energy metabolism (Wikipedia). Cardiolipin biosynthesis occurs mainly in the mitochondria, but there also exists an alternative synthesis route for CDP-diacylglycerol that takes place in the endoplasmic reticulum. This second route may supplement this pathway. All membrane-localized enzymes are coloured dark green in the image. First, dihydroxyacetone phosphate (or glycerone phosphate) from glycolysis is used by the cytosolic enzyme glycerol-3-phosphate dehydrogenase [NAD(+)] to synthesize sn-glycerol 3-phosphate. Second, the mitochondrial outer membrane enzyme glycerol-3-phosphate acyltransferase esterifies an acyl-group to the sn-1 position of sn-glycerol 3-phosphate to form 1-acyl-sn-glycerol 3-phosphate (lysophosphatidic acid or LPA). Third, the enzyme 1-acyl-sn-glycerol-3-phosphate acyltransferase converts LPA into phosphatidic acid (PA or 1,2-diacyl-sn-glycerol 3-phosphate) by esterifying an acyl-group to the sn-2 position of the glycerol backbone. PA is then transferred to the inner mitochondrial membrane to continue cardiolipin synthesis. Fourth, magnesium-dependent phosphatidate cytidylyltransferase catalyzes the conversion of PA into CDP-diacylglycerol. Fifth, CDP-diacylglycerol--glycerol-3-phosphate 3-phosphatidyltransferase synthesizes phosphatidylglycerophosphate (PGP). Sixth, phosphatidylglycerophosphatase and protein-tyrosine phosphatase dephosphorylates PGP to form phosphatidylglycerol (PG). Last, cardiolipin synthase catalyzes the synthesis of cardiolipin by transferring a phosphatidyl group from a second CDP-diacylglycerol to PG. It requires a divalent metal cation cofactor.

Proteins
Glycerol-3-phosphate dehydrogenase [NAD(+)], cytoplasmic (Gpd1, P13707); Glycerol-3-phosphate dehydrogenase [NAD(+)], cytoplasmic (Gpd1, Q5DTS5); 1-Acyl-sn-glycerol-3-phosphate acyltransferase epsilon (Agpat5, Q9D1E8); 1-acyl-sn-glycerol-3-phosphate acyltransferase epsilon (Agpat5, Q8CGN6); Phosphatidate cytidylyltransferase 2 (Cds2, Q99L43); Phosphatidate cytidylyltransferase 2 (Cds2, Q6NSU1); CDP-diacylglycerol--glycerol-3-phosphate 3-phosphatidyltransferase, mitochondrial (Pgs1, Q8BHF7); CDP-diacylglycerol--glycerol-3-phosphate 3-phosphatidyltransferase, mitochondrial (Pgs1, Q8R4R7); Phosphatidylglycerophosphatase and protein-tyrosine phosphatase 1 (Ptpmt1, Q66GT5); Phosphatidylglycerophosphatase and protein-tyrosine phosphatase 1 (Ptpmt1, Q9D622); Glycerol-3-phosphate acyltransferase; Cardiolipin synthase

Genes in the diagram
Gpam, Crls1

Metabolites
CDP-DG(i-12:0/a-13:0); CDP-DG(i-13:0/i-15:0); Coenzyme A; Cytidine monophosphate; Cytidine triphosphate; Dihydroxyacetone phosphate; Glycerol 3-phosphate; Hydrogen Ion; Isopentadecanoyl-CoA; Isotridecanoyl-CoA; LysoPA(i-13:0/0:0); NAD; NADH; PA(i-13:0/i-15:0); PG(16:0/16:0); PGP(i-13:0/i-15:0); Phosphate; Pyrophosphate; Water

Reactions among these elements
1. Dihydroxyacetone phosphate + NADH => Glycerol 3-phosphate + NAD; catalyst: Glycerol-3-phosphate dehydrogenase [NAD(+)], cytoplasmic (Gpd1)
2. Isotridecanoyl-CoA + Glycerol 3-phosphate => Coenzyme A + LysoPA(i-13:0/0:0); catalyst: Glycerol-3-phosphate acyltransferase
3. LysoPA(i-13:0/0:0) + Isopentadecanoyl-CoA => PA(i-13:0/i-15:0) + Coenzyme A; catalyst: 1-Acyl-sn-glycerol-3-phosphate acyltransferase epsilon
4. Cytidine triphosphate + PA(i-13:0/i-15:0) => Pyrophosphate + CDP-DG(i-13:0/i-15:0); catalyst: Phosphatidate cytidylyltransferase 2
5. CDP-DG(i-13:0/i-15:0) + Glycerol 3-phosphate => PGP(i-13:0/i-15:0) + Cytidine monophosphate; catalyst: CDP-diacylglycerol--glycerol-3-phosphate 3-phosphatidyltransferase, mitochondrial

References
PMID 3027100, PMID 3755721, PMID 3015943, PMID 1721057, PMID 16682971, PMID 16141072